AGORA2 Escherichia coli KTE106: genome-scale metabolic model of Escherichia coli KTE106 (version 2.01)
AGORA2 reconstructs the metabolism of human-associated microbes: drafts from KBase/ModelSEED refined with the DEMETER pipeline (Heinken et al. 2023, PMID 36658342).

The model has 3565 reactions, 3108 metabolites and 1455 genes. Metabolites by compartment: cytosol 2004, extracellular space 552, periplasm 552.

Subsystems (reactions, genes):
- Transport, periplasmatic: 1138, 0
- Exchange/demand reaction: 571, 113
- Glycerophospholipid metabolism: 204, 79
- Drug metabolism: 182, 4
- Fatty acid synthesis: 133, 16
- Nucleotide interconversion: 86, 76
- Arginine and proline metabolism: 45, 72
- Reactions with no subsystem: 41, 19
- Cell wall biosynthesis: 40, 42
- Glycolysis/gluconeogenesis: 38, 73
- Pyruvate metabolism: 34, 86
- Xenobiotics metabolism: 34, 46
- Valine, leucine, and isoleucine metabolism: 32, 38
- Pentose phosphate pathway: 31, 49
- Pentose and glucuronate interconversions: 30, 54
- Fructose and mannose metabolism: 30, 56
- Lipopolysaccharide biosynthesis: 30, 34
- Folate metabolism: 29, 33
- Ubiquinone and other terpenoid-quinone biosynthesis: 28, 19
- Methionine and cysteine metabolism: 28, 43
- Starch and sucrose metabolism: 27, 28
- Citric acid cycle: 26, 48
- Glycine, serine, alanine, and threonine metabolism: 24, 49
- Flavonoid, isoflavonoid, and polyphenol metabolism: 23, 21
- Pyrimidine synthesis: 23, 22
- Fatty acid oxidation: 22, 24
- Lysine metabolism: 21, 24
- Glyoxylate and dicarboxylate metabolism: 20, 39
- Vitamin B12 metabolism: 20, 13
- Aminosugar metabolism: 20, 35
- NAD metabolism: 20, 30
- Terpenoid backbone biosynthesis: 20, 18
- Phenylalanine metabolism: 20, 29
- Biotin metabolism: 19, 13
- Tryptophan metabolism: 18, 29
- Peptide metabolism: 18, 10
- Propanoate metabolism: 17, 33
- Purine catabolism: 17, 28
- Pyrimidine catabolism: 16, 24
- Miscellaneous: 16, 32
- Vitamin B2 metabolism: 16, 23
- Histidine metabolism: 16, 17
- Vitamin B6 metabolism: 15, 24
- Thiamine metabolism: 15, 22
- Galactose metabolism: 15, 25
- Sulfur metabolism: 14, 22
- CoA synthesis: 13, 11
- Purine synthesis: 13, 14
- Sphingolipid metabolism: 13, 8
- Glutathione metabolism: 12, 22
- Glutamate metabolism: 12, 22
- Alanine and aspartate metabolism: 12, 19
- Butanoate metabolism: 10, 13
- Inositol phosphate metabolism: 10, 9
- Tyrosine metabolism: 9, 25
- Heme synthesis: 9, 11
- Ascorbate and aldarate metabolism: 8, 15
- Beta-alanine metabolism: 8, 18
- Urea cycle: 8, 19
- N-glycan degradation: 8, 8
- Bile acid metabolism: 6, 2
- Nucleotide sugar metabolism: 6, 20
- Others: 6, 9
- Methane metabolism: 5, 6
- Plant polysaccharide degradation: 5, 4
- Cholesterol metabolism: 5, 6
- O-glycan degradation: 5, 2
- Unassigned: 5, 7
- Aminobenzoate degradation: 4, 6
- Nucleotide salvage pathway: 4, 6
- Phenylpropanoid biosynthesis: 4, 2
- Steroid metabolism: 4, 6
- Squalene and cholesterol synthesis: 4, 7
- Primary amine metabolism: 4, 7
- Geraniol degradation: 4, 9
- Nitrogen metabolism: 4, 5
- Vitamin A metabolism: 4, 17
- Zeatin biosynthesis: 3, 4
- Fluorobenzoate degradation: 3, 1
- Benzoate degradation: 3, 2
- Tetrahydrobiopterin metabolism: 3, 2
- Fatty acid biosynthesis: 3, 2
- Taurine and hypotaurine metabolism: 3, 8
- ROS detoxification: 3, 8
- Toluene degradation: 2, 3
- Atrazine degradation: 2, 2
- Oxidative phosphorylation: 2, 3
- Biosynthesis of siderophore group nonribosomal peptides: 2, 5
- Diterpenoid biosynthesis: 2, 1
- tRNA Charging: 2, 3
- Bile acid synthesis: 2, 15
- Histone phosphorylation: 2, 5
- Limonene and pinene degradation: 2, 3
- Naphthalene degradation: 2, 5
- CoA catabolism: 2, 3
- Isoquinoline alkaloid biosynthesis: 2, 2
- Selenoamino acid metabolism: 2, 5
- Carbon fixation pathways in prokaryotes: 1, 6
- Ether lipid metabolism: 1, 1
- Transport, extracellular: 1, 0
- C5-branched dibasic acid metabolism: 1, 2
- Nicotine degradation: 1, 1
- Heparan sulfate degradation: 1, 1
- Glycosphingolipid metabolism: 1, 2
- Arachidonic acid metabolism: 1, 2
- D-Arginine and D-ornithine metabolism: 1, 2
- Cyanoamino acid metabolism: 1, 3
- Lipoate metabolism: 1, 2
- Carbon fixation in photosynthetic organisms: 1, 1